De Novo Triacylglycerol Biosynthesis TG(18:0/22:2(13Z,16Z)/20:1(11Z)) (SMP0152418)

Organism: Bos taurus
Category: Metabolite Pathway / Metabolic
Propagated by homology from SMP0018655

Summary
A triglyceride (TG, triacylglycerol, TAG, or triacylglyceride) is an ester derived from glycerol and three fatty acids. Triglycerides are the main constituents of body fat in humans and other animals, as well as vegetable fat. They are also present in the blood to enable the bidirectional transference of adipose fat and blood glucose from the liver, and are a major component of human skin oils. (Wikipedia) De novo biosynthesis of triglycerides is also known as the phosphatidic acid pathway, and it is mainly associated with the liver and adipose tissue. All membrane-localized enzymes are coloured dark green in the image. First, dihydroxyacetone phosphate (or glycerone phosphate) from glycolysis is used by the cytosolic enzyme glycerol-3-phosphate dehydrogenase [NAD(+)] to synthesize sn-glycerol 3-phosphate. Second, the mitochondrial outer membrane enzyme glycerol-3-phosphate acyltransferase esterifies an acyl-group to the sn-1 position of sn-glycerol 3-phosphate to form 1-acyl-sn-glycerol 3-phosphate (lysophosphatidic acid or LPA). The next three steps are localized to the endoplasmic reticulum membrane. The enzyme 1-acyl-sn-glycerol-3-phosphate acyltransferase converts LPA into phosphatidic acid (1,2-diacyl-sn-glycerol 3-phosphate) by esterifying an acyl-group to the sn-2 position of the glycerol backbone. Next, magnesium-dependent phosphatidate phosphatase catalyzes the conversion of phosphatidic acid into diacylglycerol. Last, the enzyme diacylglycerol O-acyltransferase synthesizes triacylglycerol from diacylglycerol and a fatty acyl-CoA.

Proteins
Glycerol-3-phosphate dehydrogenase [NAD(+)], cytoplasmic (GPD1, Q5EA88)

Metabolites
Coenzyme A; DG(18:0/22:2(13Z,16Z)/0:0); Dihydroxyacetone phosphate; Docosadienoyl-CoA; Glycerol 3-phosphate; Gondoyl-CoA; Hydrogen Ion; LysoPA(18:0/0:0); NAD; NADH; PA(18:0/22:2(13Z,16Z)); Phosphate; Stearoyl-CoA; TG(18:0/22:2(13Z,16Z)/20:1(11Z)); Water

Reactions among these elements
1. Dihydroxyacetone phosphate + NADH => Glycerol 3-phosphate + NAD; catalysed by Glycerol-3-phosphate dehydrogenase [NAD(+)], cytoplasmic (GPD1)
2. Stearoyl-CoA + Glycerol 3-phosphate => Coenzyme A + LysoPA(18:0/0:0); catalysed by Glycerol-3-phosphate acyltransferase (GNPAT), glycerol-3-phosphate acyltransferase
3. LysoPA(18:0/0:0) + Docosadienoyl-CoA => Coenzyme A + PA(18:0/22:2(13Z,16Z)); catalysed by 1-Acyl-sn-glycerol-3-phosphate acyltransferase (AGPAT1)
4. PA(18:0/22:2(13Z,16Z)) + Water => DG(18:0/22:2(13Z,16Z)/0:0) + Phosphate; catalysed by Phosphatidate phosphatase
5. DG(18:0/22:2(13Z,16Z)/0:0) + Gondoyl-CoA => TG(18:0/22:2(13Z,16Z)/20:1(11Z)) + Coenzyme A; catalysed by Diacylglycerol O-acyltransferase

References
PMID 16305752, PMID 16276094, PMID 11860120, PMID 19393038, PMID 11827942, PMID 12077321